One subsystem of iECSP_1301 (pascalaldo/bigg_models_data), a genome-scale metabolic model of an organism or community that the file does not name: 3 reactions and 3 genes.
The model file names no subsystems; reactions are grouped by the subsystem or pathway that their identifiers have in BiGG, VMH, KEGG or MetaCyc, so a group may be only a fragment of its pathway.

reaction | equation | compartment | EC | gene rule | PMID
Piperideine dehydrogenase | 2 H2O + NAD+ + Piperideine => 5-Aminopentanoate + H+ + NADH | cytosol | 1.5.1 | ECSP_4096 | -
glutarate-semialdehyde:NAD+ oxidoreductase | H2O + NAD+ + 5-Oxopentanoate <=> Glutarate + 2 H+ + NADH | cytosol | 1.2.1.20 | ECSP_3606 | -
glutaryl-CoA synthetase | ATP + CoA + Glutarate => ADP + Glutaryl-CoA + Phosphate | cytosol | 6.2.1.6 | ECSP_0771 | -

Genes: ECSP_4096, ECSP_3606, ECSP_0771

Subsystem: Lysine metabolism